One subsystem of 1403335.5 (emmamglass/Bacterial_Pathogens_GENRE_Database), a genome-scale metabolic model of Porphyromonas gingivalis 381: 18 reactions and 15 genes.
The model file names no subsystems; reactions are grouped by the subsystem or pathway that their identifiers have in BiGG, VMH, KEGG or MetaCyc, so a group may be only a fragment of its pathway.
Identifiers like pgi:PG_1347 are KEGG genes, often of other species, which seem to stand in for this genome's matching genes.

- 2 NADP + Base Q ⇌ 7-Cyano-7-deazaguanine + 2 NADPH + 3 H+ in the cytosol. 7-Aminomethyl-7-Carbaguanine:Nadp+ Oxidoreductase (EC 1.7.1.13), encoded by pgi:PG_1347.
- L-Glutamine + Chorismate ⇌ L-Glutamate + ADC in the cytosol. Aminodeoxychorismate Synthase (EC 2.6.1.85), encoded by pgn:PGN_1332.
- ATP + L-Glutamate + Tetrahydrofolate ⇌ THF-L-glutamate + ADP + Phosphate + H+ in the cytosol. Folylpolyglutamate synthase (EC 6.3.2.17), encoded by pgn:PGN_1505.
- ATP + L-Glutamate ⇌ ADP + Phosphate + THF-L-glutamate in the cytosol. Tetrahydrofolyl-[Glu](n):L-glutamate gamma-ligase (ADP-forming) (EC 6.3.2.17), encoded by pgn:PGN_1505.
- Dihydropteroate + ATP + L-Glutamate → Dihydrofolate + ADP + Phosphate + H+ in the cytosol. 7,8-dihydrofolate synthetase (EC 6.3.2.12, 6.3.2.17), encoded by pgn:PGN_1505.
- ADC → ABEE + Pyruvate + H+ in the cytosol. Aminodeoxychorismate Lyase (EC 4.1.3.38), encoded by pgn:PGN_1333.
- ABEE + 2-Amino-4-hydroxy-6-hydroxymethyl-7-8-dihydropteridinediphosphate → PPi + Dihydropteroate in the cytosol. (2-amino-4-hydroxy-7,8-dihydropteridin-6-yl)methyl-diphosphate:4-aminobenzoate 2-amino-4-hydroxydihydropteridine-6-methenyltransferase (EC 2.5.1.15), encoded by pgi:PG_1589.
- ABEE + 6-hydroxymethyl dihydropterin ⇌ H2O + Dihydropteroate in the cytosol. 2-Amino-4-hydroxy-6-hydroxymethyl-7,8-dihydropteridine:4- (EC 2.5.1.15), encoded by pgi:PG_1589.
- 2-amino-4-oxo-4,7-dihydro-3H-pyrrolo[2,3-d]pyrimidine-5-carboxylate + ATP + NH3 → H2O + ADP + Phosphate + H+ + 7-Cyano-7-deazaguanine in the cytosol. 7-carboxy-7-carbaguanine:ammonia ligase (ADP-forming) (EC 6.3.4.20), encoded by pgn:PGN_1098.
- H2O + GTP → Formamidopyrimidine nucleoside triphosphate + H+ in the cytosol. Gtp 8,9-Hydrolase (EC 3.5.4.16), encoded by wsu:WS2117 or fnf:BSQ88_09570 or pgi:PG_0625.
- H2O + Formamidopyrimidine nucleoside triphosphate ⇌ 2,5-Diaminopyrimidine nucleoside triphosphate + Formate + H+ in the cytosol. Formamidopyrimidine Nucleoside Triphosphate Amidohydrolase (EC 3.5.4.16), encoded by wsu:WS2117 or fnf:BSQ88_09570 or pgi:PG_0625.
- 2,5-Diaminopyrimidine nucleoside triphosphate ⇌ 2,5-Diamino-6-(5'-triphosphoryl-3',4'-trihydroxy-2'-oxopentyl)- amino-4-oxopyrimidine in the cytosol. 2,5-Diaminopyrimidine Nucleoside Triphosphate Mutase (EC 3.5.4.16), encoded by wsu:WS2117 or fnf:BSQ88_09570 or pgi:PG_0625.
- 2,5-Diamino-6-(5'-triphosphoryl-3',4'-trihydroxy-2'-oxopentyl)- amino-4-oxopyrimidine → 7,8-Dihydroneopterin 3'-triphosphate + H2O in the cytosol. 2-Amino-4-Hydroxy-6-(Erythro-1,2,3-Trihydroxypropyl) Dihydropteridine Triphosphate Hydrolase (EC 3.5.4.16), encoded by wsu:WS2117 or fnf:BSQ88_09570 or pgi:PG_0625.
- 3 H2O + 7,8-Dihydroneopterin 3'-triphosphate → Dihydroneopterin + 3 Phosphate + 2 H+ in the cytosol. 2-Amino-4-Hydroxy-6-(Erythro-1,2,3-Trihydroxypropyl) Dihydropteridine Triphosphate Phosphohydrolase (Alkaline Optimum) (EC 3.1.3.1), encoded by llm:llmg_1854 or pgn:PGN_1049.
- Dihydroneopterin ⇌ Glycolaldehyde + 6-hydroxymethyl dihydropterin in the cytosol. Dihydroneopterin Aldolase (EC 4.1.2.25), encoded by pgi:PG_2091.
- 6-hydroxymethyl dihydropterin + ATP ⇌ 2-Amino-4-hydroxy-6-hydroxymethyl-7-8-dihydropteridinediphosphate + AMP + 2 H+ in the cytosol. 2-amino-4-hydroxy-6-hydroxymethyldihydropteridine diphosphokinase (EC 2.7.6.3), encoded by pah:Poras_0931 or pgt:PGTDC60_0757.
- 7,8-Dihydroneopterin 3'-triphosphate ⇌ 6-Pyruvoyltetrahydropterin + Triphosphate in the cytosol. 2-Amino-4-Hydroxy-6-(Erythro-1,2,3-Trihydroxypropyl) Dihydropteridine Triphosphate Lyase (EC 4.2.3.12), encoded by pgi:PG_1056.
- H2O + 7,8-Dihydroneopterin 3'-triphosphate ⇌ 2-amino-4-oxo-3,4,5,6,7,8-hexahydropteridine-6-carboxylate + H+ + Acetaldehyde + Triphosphate in the cytosol. 7,8-Dihydroneopterin 3'-Triphosphate Acetaldehyde-Lyase (6-Carboxy-5,6,7,8-Tetrahydropterin And Triphosphate-Forming) (EC 4.1.2.50), encoded by pgi:PG_1056.

Genes: pgi:PG_1347, pgn:PGN_1333, pgn:PGN_1332, pgn:PGN_1098, wsu:WS2117, fnf:BSQ88_09570, pgi:PG_0625, pah:Poras_0931, pgt:PGTDC60_0757, pgn:PGN_1505, llm:llmg_1854, pgn:PGN_1049, pgi:PG_1056, pgi:PG_1589, pgi:PG_2091

Subsystem: Folate biosynthesis